# Carbon metabolism - Croceiramulus getboli
KEGG pathway cget01200
Organism: Croceiramulus getboli (Prokaryotes > Bacteria > Bacteroidota > Croceiramulus)
The steps and any description are KEGG's general ones. This genome's genes are matched to them by orthology.
Only part of this genome's gene assignments is listed here.
Class: Pathway map

[Glycine cleavage system (module M00621, partly present)]
Step 1: Glycine + Lipoylprotein => [Protein]-S8-aminomethyldihydrolipoyllysine + CO2. Reaction R03425.
Step 2: [Protein]-S8-aminomethyldihydrolipoyllysine + Tetrahydrofolate <=> Dihydrolipoylprotein + 5,10-Methylenetetrahydrofolate + Ammonia (R04125, EC 2.1.2.10). Catalysed by glycine cleavage system T protein (aminomethyltransferase): gcvT (P8624_12435).
Step 3: Dihydrolipoylprotein => Lipoylprotein. Dihydrolipoylprotein + NAD+ <=> Lipoylprotein + NADH + H+ (R03815, EC 1.8.1.4). Catalysed by dihydrolipoyl dehydrogenase: lpdA (P8624_09840), lpdA (P8624_12505).
Step 4: From the substrate of step 2: Glycine + Tetrahydrofolate => Ammonia + 5,10-Methylenetetrahydrofolate. Glycine + Tetrahydrofolate + NAD+ <=> 5,10-Methylenetetrahydrofolate + Ammonia + CO2 + NADH + H+ (R01221, EC 1.4.1.27). Catalysed by dihydrolipoyl dehydrogenase: lpdA; glycine cleavage system T protein (aminomethyltransferase): gcvT.

[Further reactions]
Acetyl-CoA => Malonyl-CoA. ATP + Acetyl-CoA + HCO3- <=> ADP + Orthophosphate + Malonyl-CoA (R00742, EC 6.4.1.2). Catalysed by acetyl-CoA carboxylase, biotin carboxylase subunit: accC (P8624_04845).
(R)-Methylmalonyl-CoA <=> Succinyl-CoA (R00833, EC 5.4.99.2). Catalysed by methylmalonyl-CoA mutase: scpA (P8624_11545).
Fumarate <=> (S)-Malate. (S)-Malate <=> Fumarate + H2O (R01082, EC 4.2.1.2). Catalysed by fumarate hydratase, class II: fumC (P8624_11895).
Succinate <=> Succinyl-CoA. ATP + Succinate + CoA <=> ADP + Orthophosphate + Succinyl-CoA (R00405, EC 6.2.1.5). Catalysed by succinyl-CoA synthetase alpha subunit: sucD (P8624_11700); succinyl-CoA synthetase beta subunit: sucC (P8624_10775).
Phosphoenolpyruvate => Pyruvate. ATP + Pyruvate <=> ADP + Phosphoenolpyruvate (R00200, EC 2.7.1.40). Catalysed by pyruvate kinase: pyk (P8624_05070).
Acetate => Acetyl-CoA. ATP + Acetate + CoA <=> AMP + Diphosphate + Acetyl-CoA (R00235, EC 6.2.1.1). Catalysed by acetyl-CoA synthetase: acs (P8624_03980).
Pyruvate => Acetyl-CoA. Pyruvate + CoA + NAD+ <=> Acetyl-CoA + CO2 + NADH + H+ (R00209, EC 1.2.1.104). Catalysed by dihydrolipoyl dehydrogenase: lpdA.
2-Oxoglutarate => Succinyl-CoA. 2-Oxoglutarate + CoA + NAD+ <=> Succinyl-CoA + CO2 + NADH + H+ (R08549, EC 1.2.1.105). Catalysed by dihydrolipoyl dehydrogenase: lpdA.
L-Serine => Ammonia + Pyruvate. L-Serine <=> Pyruvate + Ammonia (R00220, EC 4.3.1.19). Catalysed by threonine dehydratase: ilvA (P8624_10135).
